One subsystem of sMtb_sbml_2 (erolkavvas/iEK1011_materials), a genome-scale metabolic model of Mycobacterium tuberculosis H37Rv: 26 reactions and 18 genes.

1. R02743, EC 2.3.2.4
   gamma-L-Glutamyl-L-cysteine → L-Cysteine + Pidolic acid  (cytoplasm)

2. R00782, EC 4.4.1.-
   H2O + L-Cysteine → Pyruvate + NH3 + Hydrogen sulfide  (cytoplasm)
   Genes: csd

3. R00897, EC 2.5.1.47
   Hydrogen sulfide + O-Acetyl-L-serine → Acetate + L-Cysteine  (cytoplasm)
   Genes: cysK1 or cysK2 or cysM

4. ISCS, EC 4.4.1.-
   L-Cysteine + Fe2+ → L-Alanine + Oxidized ferredoxin  (cytoplasm)
   Genes: iscS or csd

5. R03260, EC 2.5.1.48
   L-Cysteine + O-Succinyl-L-homoserine → Succinate + L-Cystathionine  (cytoplasm)
   Genes: metB

6. R01001, EC 4.4.1.1
   H2O + L-Cystathionine ⇌ 2-Oxobutanoate + NH3 + L-Cysteine  (cytoplasm)
   Genes: metB

7. R03217, EC 2.5.1.48
   L-Cysteine + O-Acetyl-L-homoserine → Acetate + L-Cystathionine  (cytoplasm)
   Genes: metB

8. R01286, EC 4.4.1.8
   H2O + L-Cystathionine → Pyruvate + NH3 + L-Homocysteine  (cytoplasm)

9. R00650, EC 2.1.1.10
   S-Adenosyl-L-methionine + L-Homocysteine → L-Methionine + S-Adenosyl-L-homocysteine  (cytoplasm)
   Genes: mmuM

10. R04405, EC 2.1.1.14
   L-Homocysteine + 5-Methyltetrahydropteroyltri-L-glutamate ⇌ L-Methionine + Tetrahydropteroyltri-L-glutamate  (cytoplasm)
   Genes: metE

11. R00946, EC 2.1.1.13
   L-Homocysteine + 5-Methyltetrahydrofolate ⇌ L-Methionine + Tetrahydrofolate  (cytoplasm)
   Genes: metH and metE

12. R00177, EC 2.5.1.6
   ATP + H2O + L-Methionine → Orthophosphate + Diphosphate + S-Adenosyl-L-methionine  (cytoplasm)
   Genes: metK

13. R07606, EC 1.8.4.11
   H2O + L-Methionine + Thioredoxin disulfide ⇌ Thioredoxin + L-Methionine (S)-S-oxide  (cytoplasm)
   Genes: msrA

14. R00192, EC 3.3.1.1
   H2O + S-Adenosyl-L-homocysteine → Adenosine + L-Homocysteine  (cytoplasm)
   Genes: sahH

15. R00194, EC 3.2.2.9
   H2O + S-Adenosyl-L-homocysteine ⇌ Adenine + S-Ribosyl-L-homocysteine  (cytoplasm)
   Genes: mtn

16. R01401, EC 3.2.2.16
   H2O + 5-Mehylthioadenosine ⇌ Adenine + 5-Methylthio-D-ribose  (cytoplasm)
   Genes: mtn

17. R00899, EC 3.4.11.1
   H2O + L-Cysteinylglycine ⇌ Glycine + L-Cysteine  (cytoplasm)

18. R01287, EC 2.5.1.49
   Hydrogen sulfide + O-Acetyl-L-homoserine → Acetate + L-Homocysteine  (cytoplasm)
   Genes: metC

19. R01288, EC 2.5.1.48
   Hydrogen sulfide + O-Succinyl-L-homoserine → Succinate + L-Homocysteine  (cytoplasm)
   Genes: metZ

20. R01777, EC 2.3.1.46
   Succinyl-CoA + L-Homoserine ⇌ CoA + O-Succinyl-L-homoserine  (cytoplasm)

21. R00999, EC 2.5.1.48
   H2O + O-Succinyl-L-homoserine → 2-Oxobutanoate + NH3 + Succinate  (cytoplasm)
   Genes: metB

22. R00494, EC 2.3.2.2
   H2O + Glutathione ⇌ L-Glutamate + L-Cysteinylglycine  (cytoplasm)

23. R01776, EC 2.3.1.31
   Acetyl-CoA + L-Homoserine ⇌ CoA + O-Acetyl-L-homoserine  (cytoplasm)
   Genes: metA

24. R00586, EC 2.3.1.30
   Acetyl-CoA + L-Serine ⇌ CoA + O-Acetyl-L-serine  (cytoplasm)
   Genes: cysE

25. MTHF1
   5,10-Methylenetetrahydrofolate + FADH2 → FAD + 5-Methyltetrahydrofolate  (cytoplasm)

26. R01402, EC 2.4.2.28
   Orthophosphate + 5-Mehylthioadenosine → Adenine + S-Methyl-5-thio-D-ribose 1-phosphate  (cytoplasm)
   Genes: Rv0535

Genes: csd, iscS, metB, sahH, cysK1, cysK2, cysM, mmuM, mtn, metA, cysE, metE, metC, metH, metK, Rv0535, metZ, msrA

Subsystem: Cysteine and methionine metabolism